Pentose phosphate pathway in Microcystis aeruginosa PCC 7941
Subsystem of Microcystis_aeruginosa_PCC_7941_net_KBase_model (jackmeersman/ComputationalBiologyResearch), a genome-scale metabolic model of Microcystis aeruginosa PCC 7941. It holds 11 reactions and 13 genes.
The model file names no subsystems; reactions are grouped by the subsystem or pathway that their identifiers have in BiGG, VMH, KEGG or MetaCyc, so a group may be only a fragment of its pathway.

1. 2 deoxy D ribose 5 phosphate acetaldehyde lyase D glyceraldehyde 3 phosphate forming, EC 4.1.2.4
   deoxyribose-5-phosphate <=> Acetaldehyde + Glyceraldehyde3-phosphate  (cytosol_0)
   Genes: kb|g.26112.CDS.2938

2. sedoheptulose 7 phosphate D glyceraldehyde 3 phosphate glyceronetransferase, EC 2.2.1.2
   Glyceraldehyde3-phosphate + Sedoheptulose7-phosphate <=> D-fructose-6-phosphate + D-Erythrose4-phosphate  (cytosol_0)
   Genes: kb|g.26112.CDS.1890

3. Sedoheptulose 7 phosphate D glyceraldehyde 3 phosphate glycolaldehyde transferase, EC 2.2.1.1
   Glyceraldehyde3-phosphate + Sedoheptulose7-phosphate <=> ribose-5-phosphate + D-Xylulose5-phosphate  (cytosol_0)
   Genes: kb|g.26112.CDS.1707 or kb|g.26112.CDS.2227

4. D ribose 5 phosphate aldose ketose isomerase, EC 5.3.1.6
   ribose-5-phosphate <=> D-Ribulose5-phosphate  (cytosol_0)
   Genes: kb|g.26112.CDS.3741

5. D-Ribulose-5-phosphate 3-epimerase, EC 5.1.3.1
   D-Ribulose5-phosphate <=> D-Xylulose5-phosphate  (cytosol_0)
   Genes: ((kb|g.26112.CDS.4350)) or ((kb|g.26112.CDS.1659))

6. D Xylulose 5 phosphate D glyceraldehyde 3 phosphate lyase adding phosphate acetyl phosphate forming, EC 4.1.2.22, 4.1.2.9
   Phosphate + D-Xylulose5-phosphate => H2O + Glyceraldehyde3-phosphate + Acetylphosphate  (cytosol_0)
   Genes: kb|g.26112.CDS.1742

7. ATP D ribose 5 phosphate diphosphotransferase, EC 2.7.6.1
   ATP + ribose-5-phosphate <=> AMP + H+ + PRPP  (cytosol_0)
   Genes: kb|g.26112.CDS.300

8. D-Ribose 1,5-phosphomutase, EC 5.4.2.2, 5.4.2.7
   Ribose 1-phosphate <=> ribose-5-phosphate  (cytosol_0)
   Genes: kb|g.26112.CDS.4396

9. beta-D-Glucose-6-phosphate:NADP+ 1-oxoreductase, EC 1.1.1.49
   NADP + beta-D-Glucose 6-phosphate <=> NADPH + H+ + 6-phospho-D-glucono-1-5-lactone  (cytosol_0)
   Genes: kb|g.26112.CDS.1197

10. 6-Phospho-D-glucono-1,5-lactone lactonohydrolase, EC 3.1.1.31
   H2O + 6-phospho-D-glucono-1-5-lactone => H+ + 6-Phospho-D-gluconate  (cytosol_0)
   Genes: kb|g.26112.CDS.3314

11. 6-Phospho-D-gluconate:NADP+ 2-oxidoreductase (decarboxylating), EC 1.1.1.351, 1.1.1.44
   NADP + 6-Phospho-D-gluconate => NADPH + CO2 + D-Ribulose5-phosphate  (cytosol_0)
   Genes: kb|g.26112.CDS.2500

Genes: kb|g.26112.CDS.3741, kb|g.26112.CDS.4350, kb|g.26112.CDS.1659, kb|g.26112.CDS.3314, kb|g.26112.CDS.1890, kb|g.26112.CDS.2938, kb|g.26112.CDS.300, kb|g.26112.CDS.2500, kb|g.26112.CDS.1742, kb|g.26112.CDS.1707, kb|g.26112.CDS.2227, kb|g.26112.CDS.1197, kb|g.26112.CDS.4396